# De Novo Triacylglycerol Biosynthesis TG(18:0/22:1(13Z)/20:4(8Z,11Z,14Z,17Z)) (SMP0152363)

Organism: Bos taurus
Category: Metabolite Pathway / Metabolic
Propagated by homology from SMP0018552

## Description
A triglyceride (TG, triacylglycerol, TAG, or triacylglyceride) is an ester derived from glycerol and three fatty acids. Triglycerides are the main constituents of body fat in humans and other animals, as well as vegetable fat. They are also present in the blood to enable the bidirectional transference of adipose fat and blood glucose from the liver, and are a major component of human skin oils. (Wikipedia) De novo biosynthesis of triglycerides is also known as the phosphatidic acid pathway, and it is mainly associated with the liver and adipose tissue. All membrane-localized enzymes are coloured dark green in the image. First, dihydroxyacetone phosphate (or glycerone phosphate) from glycolysis is used by the cytosolic enzyme glycerol-3-phosphate dehydrogenase [NAD(+)] to synthesize sn-glycerol 3-phosphate. Second, the mitochondrial outer membrane enzyme glycerol-3-phosphate acyltransferase esterifies an acyl-group to the sn-1 position of sn-glycerol 3-phosphate to form 1-acyl-sn-glycerol 3-phosphate (lysophosphatidic acid or LPA). The next three steps are localized to the endoplasmic reticulum membrane. The enzyme 1-acyl-sn-glycerol-3-phosphate acyltransferase converts LPA into phosphatidic acid (1,2-diacyl-sn-glycerol 3-phosphate) by esterifying an acyl-group to the sn-2 position of the glycerol backbone. Next, magnesium-dependent phosphatidate phosphatase catalyzes the conversion of phosphatidic acid into diacylglycerol. Last, the enzyme diacylglycerol O-acyltransferase synthesizes triacylglycerol from diacylglycerol and a fatty acyl-CoA.

## Proteins
Glycerol-3-phosphate dehydrogenase [NAD(+)], cytoplasmic (GPD1, Q5EA88)

## Metabolites
Coenzyme A; DG(18:0/22:1(13Z)/0:0); Dihydroxyacetone phosphate; Eicosatetraenoyl-CoA; Erucoyl-CoA; Glycerol 3-phosphate; Hydrogen Ion; LysoPA(18:0/0:0); NAD; NADH; PA(18:0/22:1(13Z)); Phosphate; Stearoyl-CoA; TG(18:0/22:1(13Z)/20:4(8Z,11Z,14Z,17Z)); Water

## Reactions among these elements
1. Dihydroxyacetone phosphate + NADH => Glycerol 3-phosphate + NAD; catalysed by Glycerol-3-phosphate dehydrogenase [NAD(+)], cytoplasmic (GPD1)
2. Stearoyl-CoA + Glycerol 3-phosphate => Coenzyme A + LysoPA(18:0/0:0); catalysed by Glycerol-3-phosphate acyltransferase (GNPAT), glycerol-3-phosphate acyltransferase
3. LysoPA(18:0/0:0) + Erucoyl-CoA => Coenzyme A + PA(18:0/22:1(13Z)); catalysed by 1-Acyl-sn-glycerol-3-phosphate acyltransferase (AGPAT1)
4. PA(18:0/22:1(13Z)) + Water => DG(18:0/22:1(13Z)/0:0) + Phosphate; catalysed by Phosphatidate phosphatase
5. DG(18:0/22:1(13Z)/0:0) + Eicosatetraenoyl-CoA => TG(18:0/22:1(13Z)/20:4(8Z,11Z,14Z,17Z)) + Coenzyme A; catalysed by Diacylglycerol O-acyltransferase

## References
PMID 16305752, PMID 16276094, PMID 11860120, PMID 19393038, PMID 11827942, PMID 12077321